SRR9205974.asm1 (Gibbons-Lab/2021_microbiome_course_data): Lipids
Organism: an organism or community that the file does not name
7 reactions and 8 genes.
The model file names no subsystems; reactions are grouped by the subsystem or pathway that their identifiers have in BiGG, VMH, KEGG or MetaCyc, so a group may be only a fragment of its pathway.

- 2 2-Methylbutanoyl-CoA + O2 → 2 Trans-2-Methylbut-2-enoyl-CoA + 2 H2O in the cytosol. Acyl CoA dehydrogenase  2 methylbutnoyl CoA (EC 1.3.99.2), encoded by k141_2055_1. MetaNetX MNXR95309.
- Decanoyl CoA + NAD+ ⇌ Trans-Dec-2-enoyl-CoA + H+ + NADH in the cytosol. Acyl CoA dehydrogenase  decanoyl CoA (EC 1.3.99.3), encoded by k141_2055_1. MetaNetX MNXR95312.
- Dodecanoyl CoA n C120CoA + NAD+ ⇌ H+ + NADH + Trans Dodec 2 enoyl CoA in the cytosol. Acyl CoA dehydrogenase  dodecanoyl CoA, encoded by k141_2055_1. MetaNetX MNXR95314.
- (S)-3-Hydroxydodecanoyl-CoA ⇌ H2O + Trans Dodec 2 enoyl CoA in the cytosol. 3 hydroxyacyl CoA dehydratase  3 hydroxydodecanoyl CoA (EC 4.2.1.17, 4.2.1.74), encoded by k141_1478_40. Rhea 31075, 31076; KEGG R04170; MetaNetX MNXR97890.
- NAD+ + Palmitoyl-CoA (n-C16:0CoA) ⇌ H+ + Trans-Hexadec-2-enoyl-CoA + NADH in the cytosol. Acyl-CoA dehydrogenase (hexadecanoyl-CoA), encoded by k141_2055_1. Rhea 46072, 46073; MetaNetX MNXR95316.
- S 3 Hydroxybutyryl CoA ⇌ Crotonoyl-CoA + H2O in the cytosol. 3 hydroxyacyl CoA dehydratase  3 hydroxybutanoyl CoA (EC 4.2.1.150, 4.2.1.17, 4.2.1.55), encoded by k141_1478_40. Rhea 26558, 26559; KEGG R03026; MetaNetX MNXR97883.
- Acetyl-CoA + 17 H+ + 6 Malonyl CoA + 12 NADPH → 6 CO2 + 7 CoA + 5 H2O + 12 NADP+ + Tetradecanoate (n-C14:0) in the cytosol. B-ketoacyl synthetase (n-C14:0) (EC 2.3.1.41), encoded by (k141_1258_148 and k141_1977_146 and k141_1982_10 and k141_1982_433) or (k141_1250_329 and k141_1258_148 and k141_1501_67 and k141_1982_10 and k141_1982_433). MetaNetX MNXR100917.